Results_151006_Anaerobic_0.25_iMM904_NADcorrected_1127_FTHFLm_Rintala_Anaerobic (tlawrence3/Tasmanian-Devil): Cysteine Metabolism
Organism: Saccharomyces cerevisiae S288C
6 reactions and 9 genes.
The model file names no subsystems; reactions are grouped by the subsystem or pathway that their identifiers have in BiGG, VMH, KEGG or MetaCyc, so a group may be only a fragment of its pathway.

1. Cysteine synthase, EC 2.5.1.47, 2.5.1.65
   O Acetyl L serine + Hydrogen_sulfide → Acetate + L_Cysteine + H  (cytosol)
   Genes: MCY1 [YGR012W]

2. Sulfate adenylyltransferase  ADP, EC 2.7.7.5
   ADP + H + Sulfate ⇌ Adenosine 5 phosphosulfate + Phosphate  (cytosol)
   Genes: APA1 [YCL050C]

3. Adenylyl-sulfate kinase, EC 2.7.1.25
   Adenosine 5 phosphosulfate + ATP → ADP + H + 3 Phosphoadenylyl sulfate  (cytosol)
   Genes: MET14 [YKL001C]

4. Phosphoadenylyl-sulfate reductase (thioredoxin), EC 1.8.4.8
   3 Phosphoadenylyl sulfate + Reduced_thioredoxin → 2 H + Adenosine 3 5 bisphosphate + Sulfite + Oxidized_thioredoxin  (cytosol)
   Genes: (MET16 [YPR167C] and TRX1 [YLR043C]) or (MET16 [YPR167C] and TRX2 [YGR209C])

5. 3',5'-bisphosphate nucleotidase, EC 3.1.3.7, 3.1.3.97
   H2O + Adenosine 3 5 bisphosphate → AMP + Phosphate  (cytosol)
   Genes: MET22 [YOL064C]

6. Sulfite reductase (NADPH2), EC 1.8.1.2
   3 H2O + Hydrogen_sulfide + 3 NADP+ ⇌ 5 H + 3 Nicotinamide adenine dinucleotide phosphate reduced + Sulfite  (cytosol)
   Genes: MET10 [YFR030W] or MET5 [YJR137C]

Genes: MET14, MET22, MCY1, MET16, TRX1, TRX2, APA1, MET10, MET5